# Pyruvate metabolism - Kosakonia sp. CCTCC M2018092
KEGG pathway kot00620
Organism: Kosakonia sp. CCTCC M2018092 (Prokaryotes > Bacteria > Enterobacteria > Kosakonia)
Projected from a reference pathway through KEGG orthologs, so not all of it need apply to this organism.
Class: Metabolism > Carbohydrate metabolism

Pyruvate oxidation, pyruvate => acetyl-CoA (module M00307, complete in this genome):
1. Pyruvate + Thiamin diphosphate => 2-(alpha-Hydroxyethyl)thiamine diphosphate. Pyruvate + Thiamin diphosphate <=> 2-(alpha-Hydroxyethyl)thiamine diphosphate + CO2 (R00014, EC 1.2.4.1). Catalysed by pyruvate dehydrogenase E1 component: aceE (EH164_18450).
2. 2-(alpha-Hydroxyethyl)thiamine diphosphate + Enzyme N6-(lipoyl)lysine <=> [Dihydrolipoyllysine-residue acetyltransferase] S-acetyldihydrolipoyllysine + Thiamin diphosphate (R03270, EC 1.2.4.1). Catalysed by pyruvate dehydrogenase E1 component: aceE.
3. [Dihydrolipoyllysine-residue acetyltransferase] S-acetyldihydrolipoyllysine <=> Acetyl-CoA + Enzyme N6-(dihydrolipoyl)lysine. Acetyl-CoA + Enzyme N6-(dihydrolipoyl)lysine <=> CoA + [Dihydrolipoyllysine-residue acetyltransferase] S-acetyldihydrolipoyllysine (R02569, EC 2.3.1.12). Catalysed by pyruvate dehydrogenase E2 component (dihydrolipoyllysine-residue acetyltransferase): EH164_16870, EH164_18445.
* Alternative to steps 1-3: Pyruvate => Acetyl-CoA. Pyruvate + CoA + NAD+ <=> Acetyl-CoA + CO2 + NADH + H+ (R00209, EC 1.2.1.104). Catalysed by pyruvate dehydrogenase E1 component: aceE; dihydrolipoyl dehydrogenase: lpdA (EH164_16865), lpdA (EH164_18440); pyruvate dehydrogenase E2 component (dihydrolipoyllysine-residue acetyltransferase): EH164_16870, EH164_18445. Alternatively: 2 Reduced ferredoxin + Acetyl-CoA + CO2 + 2 H+ <=> 2 Oxidized ferredoxin + Pyruvate + CoA (R01196, EC 1.2.7.1). Catalysed by pyruvate-ferredoxin/flavodoxin oxidoreductase: nifJ (EH164_11135). Alternatively: Pyruvate + CoA + Oxidized flavodoxin <=> Acetyl-CoA + CO2 + Reduced flavodoxin (R10866, EC 1.2.8.1). Catalysed by pyruvate-ferredoxin/flavodoxin oxidoreductase: nifJ.
4. Enzyme N6-(dihydrolipoyl)lysine <=> Enzyme N6-(lipoyl)lysine. Enzyme N6-(dihydrolipoyl)lysine + NAD+ <=> Enzyme N6-(lipoyl)lysine + NADH + H+ (R07618, EC 1.8.1.4). Catalysed by dihydrolipoyl dehydrogenase: lpdA.

Phosphate acetyltransferase-acetate kinase pathway, acetyl-CoA => acetate (module M00579, complete in this genome):
1. Acetyl-CoA <=> Acetyl phosphate. Acetyl-CoA + Orthophosphate <=> CoA + Acetyl phosphate (R00230, EC 2.3.1.8). Catalysed by phosphate acetyltransferase: EH164_07090.
2. Acetyl phosphate <=> Acetate. ATP + Acetate <=> ADP + Acetyl phosphate (R00315, EC 2.7.2.1). Catalysed by acetate kinase: EH164_07095.

CAM (Crassulacean acid metabolism), dark (module M00168, complete in this genome):
1. Phosphoenolpyruvate + CO2 => Oxaloacetate. Orthophosphate + Oxaloacetate <=> H2O + Phosphoenolpyruvate + CO2 (R00345, EC 4.1.1.31). Catalysed by phosphoenolpyruvate carboxylase: EH164_21770.
2. Oxaloacetate <=> (S)-Malate. (S)-Malate + NAD+ <=> Oxaloacetate + NADH + H+ (R00342, EC 1.1.1.37). Catalysed by malate dehydrogenase: EH164_02295.

Further reactions:
* (S)-Malate <=> Pyruvate + CO2. (S)-Malate + NADP+ <=> Pyruvate + CO2 + NADPH + H+ (R00216, EC 1.1.1.40). Catalysed by malate dehydrogenase (oxaloacetate-decarboxylating)(NADP+): EH164_06165.
* Pyruvate <=> Phosphoenolpyruvate. ATP + Pyruvate + H2O <=> AMP + Phosphoenolpyruvate + Orthophosphate (R00199, EC 2.7.9.2). Catalysed by pyruvate, water dikinase: EH164_12745.
* Phosphoenolpyruvate => Pyruvate. ATP + Pyruvate <=> ADP + Phosphoenolpyruvate (R00200, EC 2.7.1.40). Catalysed by pyruvate kinase: pyk (EH164_09450), pykF (EH164_12650).
* Acetyl phosphate => Acetate. Acetyl phosphate + H2O <=> Acetate + Orthophosphate (R00317, EC 3.6.1.7). Catalysed by acylphosphatase: EH164_14360.
* Acetyl-CoA + Formate <=> Pyruvate. Acetyl-CoA + Formate <=> CoA + Pyruvate (R00212, EC 2.3.1.54). Catalysed by formate C-acetyltransferase: pflB (EH164_14665).
* Acetate <=> Acetyl adenylate. ATP + Acetate <=> Diphosphate + Acetyl adenylate (R00316, EC 6.2.1.1). Catalysed by acetyl-CoA synthetase: acs (EH164_20590).
* Acetyl adenylate <=> Acetyl-CoA. Acetyl adenylate + CoA <=> AMP + Acetyl-CoA (R00236, EC 6.2.1.1). Catalysed by acetyl-CoA synthetase: acs.
* Acetyl-CoA => Acetoacetyl-CoA. 2 Acetyl-CoA <=> CoA + Acetoacetyl-CoA (R00238, EC 2.3.1.9). Catalysed by acetyl-CoA C-acetyltransferase: EH164_03890.
* Acetyl-CoA => (S)-Malate. (S)-Malate + CoA <=> Acetyl-CoA + H2O + Glyoxylate (R00472, EC 2.3.3.9). Catalysed by malate synthase: EH164_20980.
* (S)-Malate <=> Pyruvate. (S)-Malate + NAD+ <=> Pyruvate + CO2 + NADH + H+ (R00214, EC 1.1.1.38). Catalysed by malate dehydrogenase (oxaloacetate-decarboxylating): EH164_11805.
* Pyruvate => Acetate. Pyruvate + Ubiquinone + H2O <=> Acetate + Ubiquinol + CO2 (R03145, EC 1.2.5.1). Catalysed by pyruvate dehydrogenase (quinone): EH164_11775, EH164_14795.
* Acetyl-CoA => Malonyl-CoA. ATP + Acetyl-CoA + HCO3- <=> ADP + Orthophosphate + Malonyl-CoA (R00742, EC 6.4.1.2). Catalysed by acetyl-CoA carboxylase, biotin carboxylase subunit: accC (EH164_02180); acetyl-CoA carboxylase carboxyl transferase subunit alpha: accA (EH164_18135); acetyl-CoA carboxylase carboxyl transferase subunit beta: accD (EH164_06995); acetyl-CoA carboxylase biotin carboxyl carrier protein: EH164_02185.
* Acetyl-CoA => alpha-Isopropylmalate. alpha-Isopropylmalate + CoA <=> Acetyl-CoA + 3-Methyl-2-oxobutanoic acid + H2O (R01213, EC 2.3.3.13). Catalysed by 2-isopropylmalate synthase: leuA (EH164_16185), EH164_18645.
* Pyruvate <=> (R)-Lactate. (R)-Lactate + Quinone <=> Pyruvate + Hydroquinone (R11591, EC 1.1.5.12). Catalysed by D-lactate dehydrogenase (quinone): EH164_07685.
* (R)-Lactate <=> Pyruvate. (R)-Lactate + NAD+ <=> Pyruvate + NADH + H+ (R00704, EC 1.1.1.28). Catalysed by D-lactate dehydrogenase (quinone): EH164_07685; D-lactate dehydrogenase: EH164_11160.
* Oxaloacetate <=> Phosphoenolpyruvate. ATP + Oxaloacetate <=> ADP + Phosphoenolpyruvate + CO2 (R00341, EC 4.1.1.49). Catalysed by phosphoenolpyruvate carboxykinase (ATP): pckA (EH164_01570).
* Phosphoenolpyruvate => Pyruvate. Nucleoside triphosphate + Pyruvate <=> NDP + Phosphoenolpyruvate (R02320, EC 2.7.1.40). Catalysed by pyruvate kinase: pyk, pykF.
* (S)-Malate <=> Fumarate. (S)-Malate <=> Fumarate + H2O (R01082, EC 4.2.1.2). Catalysed by fumarate hydratase D: fumD (EH164_12830); fumarate hydratase, class I: EH164_10010, EH164_12370; fumarate hydratase, class II: fumC (EH164_12365).
* Fumarate => Succinate. Quinone + Succinate <=> Hydroquinone + Fumarate (R02164, EC 1.3.5.1). Catalysed by succinate dehydrogenase flavoprotein subunit: EH164_20235; succinate dehydrogenase iron-sulfur subunit: EH164_20240; succinate dehydrogenase subunit C: frdC (EH164_20245); succinate dehydrogenase subunit D: frdD (EH164_20250).
* (S)-Malate <=> Oxaloacetate. (S)-Malate + FAD <=> Oxaloacetate + FADH2 (R01257, EC 1.1.5.4). Catalysed by malate dehydrogenase (quinone): mqo (EH164_07370), mqo (EH164_10050).
* (S)-Lactate => Pyruvate. (S)-Lactate + 2 Ferricytochrome c <=> Pyruvate + 2 Ferrocytochrome c + 2 H+ (R00196, EC 1.1.2.3). Catalysed by L-lactate dehydrogenase (cytochrome): EH164_00625.
* (S)-Lactate <=> Pyruvate. (S)-Lactate + NAD+ <=> Pyruvate + NADH + H+ (R00703, EC 1.1.1.27). Catalysed by L-lactate dehydrogenase: EH164_12035.
* Ethanol <=> Acetaldehyde. Ethanol + NADP+ <=> Acetaldehyde + NADPH + H+ (R00746, EC 1.1.1.2). Catalysed by alcohol/geraniol dehydrogenase (NADP+): EH164_19675; alcohol dehydrogenase (NADP+): EH164_14995.
* Acetaldehyde <=> Acetyl-CoA. Acetaldehyde + CoA + NAD+ <=> Acetyl-CoA + NADH + H+ (R00228, EC 1.2.1.10). Catalysed by acetaldehyde dehydrogenase / alcohol dehydrogenase: EH164_10610.
* Acetaldehyde <=> Acetate. Acetaldehyde + NADP+ + H2O <=> Acetate + NADPH + H+ (R00711, EC 1.2.1.-). Catalysed by aldehyde dehydrogenase: EH164_10070.
* Ethanol <=> Acetaldehyde. Ethanol + NAD+ <=> Acetaldehyde + NADH + H+ (R00754, EC 1.1.1.1). Catalysed by S-(hydroxymethyl)glutathione dehydrogenase / alcohol dehydrogenase: EH164_11250; acetaldehyde dehydrogenase / alcohol dehydrogenase: EH164_10610; alcohol dehydrogenase, propanol-preferring: adhP (EH164_10075), adhP (EH164_11815); alcohol dehydrogenase: fucO (EH164_22000).
* (R)-S-Lactoylglutathione => (R)-Lactate. (R)-S-Lactoylglutathione + H2O <=> Glutathione + (R)-Lactate (R01736, EC 3.1.2.6). Catalysed by hydroxyacylglutathione hydrolase: EH164_14545, EH164_17995.
* (R)-Lactaldehyde <=> Methylglyoxal. (R)-Lactaldehyde + NAD+ <=> Methylglyoxal + NADH + H+ (R02527, EC 1.1.1.79). Catalysed by glyoxylate/hydroxypyruvate reductase: ghrA (EH164_14080).
* Methylglyoxal => Pyruvate. Methylglyoxal + NAD+ + H2O <=> Pyruvate + NADH + H+ (R00203, EC 1.2.1.22). Catalysed by lactaldehyde dehydrogenase / glycolaldehyde dehydrogenase: EH164_11220.
* (S)-Lactaldehyde => (S)-Lactate. (S)-Lactaldehyde + NAD+ + H2O <=> (S)-Lactate + NADH + H+ (R01446, EC 1.2.1.22). Catalysed by lactaldehyde dehydrogenase / glycolaldehyde dehydrogenase: EH164_11220.
* (R)-S-Lactoylglutathione <=> Methylglyoxal. (R)-S-Lactoylglutathione <=> Glutathione + Methylglyoxal (R02530, EC 4.4.1.5). Catalysed by lactoylglutathione lyase: EH164_12565.

Other genes on the map:
* ghrB (EH164_00795): glyoxylate/hydroxypyruvate reductase GhrB [K00090; EC 1.1.1.79, 1.1.1.81, 1.1.1.215]

Compounds on the reference map, across all species:
Pyruvate; Acetyl-CoA; Acetate; Oxaloacetate; Succinate; Formate; Thiamin diphosphate; Phosphoenolpyruvate; Malonyl-CoA; Acetaldehyde; Fumarate; (S)-Malate; (S)-Lactate; Acetyl phosphate; (R)-Lactate; Acetoacetyl-CoA; (S)-Lactaldehyde; Ethanol; Methylglyoxal; (R)-Lactaldehyde; (R)-2-Hydroxybutane-1,2,4-tricarboxylate; (R)-2-Ethylmalate; alpha-Isopropylmalate; Acetylenedicarboxylate; (R)-S-Lactoylglutathione; 2-Hydroxyethylenedicarboxylate; 2-(alpha-Hydroxyethyl)thiamine diphosphate; Acetyl adenylate; 2-Propylmalate; Enzyme N6-(lipoyl)lysine; Enzyme N6-(dihydrolipoyl)lysine; [Dihydrolipoyllysine-residue acetyltransferase] S-acetyldihydrolipoyllysine

Modules complete in this genome:
* Phosphate acetyltransferase-acetate kinase pathway, acetyl-CoA => acetate (M00579)
* CAM (Crassulacean acid metabolism), dark (M00168)
* Pyruvate oxidation, pyruvate => acetyl-CoA (M00307)

Related pathways:
* Glycolysis / Gluconeogenesis; Citrate cycle (TCA cycle); Fatty acid biosynthesis; Alanine, aspartate and glutamate metabolism; Glycine, serine and threonine metabolism; Valine, leucine and isoleucine biosynthesis; Lysine biosynthesis; Glyoxylate and dicarboxylate metabolism; Propanoate metabolism; Butanoate metabolism; Nicotinate and nicotinamide metabolism
